A KEGG organism pathway
Organism: Pseudomonas aeruginosa PA1 (Prokaryotes > Bacteria > other Gammaproteobacteria > Pseudomonas)
Genes are placed on KEGG's reference pathway by orthology. The organism may not use every step.

[Genes]
* rpoB (PA1S_03470): DNA-directed RNA polymerase subunit beta [K03043; EC 2.7.7.6]
* PA1S_03475: DNA-directed RNA polymerase subunit beta' [K03046; EC 2.7.7.6]
* PA1S_03630: DNA-directed RNA polymerase subunit alpha [K03040; EC 2.7.7.6]
* PA1S_28840: DNA-directed RNA polymerase subunit omega [K03060; EC 2.7.7.6]

Name of this pathway: RNA polymerase - Pseudomonas aeruginosa PA1
KEGG pathway paep03020
Class: Genetic Information Processing > Transcription
